SRR9205638.asm1 (Gibbons-Lab/2021_microbiome_course_data): Arginine and proline metabolism
Organism: an organism or community that the file does not name
26 reactions and 21 genes.
The model file names no subsystems; reactions are grouped by the subsystem or pathway that their identifiers have in BiGG, VMH, KEGG or MetaCyc, so a group may be only a fragment of its pathway.

reaction | equation | compartment | EC | gene rule | PMID
ABTA: 4-aminobutyrate transaminase | 4-Aminobutanoate + 2-Oxoglutarate → L-Glutamate + Succinic semialdehyde | cytosol | 2.6.1.19 | k141_19_320 | -
ACOTA: Acetylornithine transaminase | N2-Acetyl-L-ornithine + 2-Oxoglutarate ⇌ N-Acetyl-L-glutamate 5-semialdehyde + L-Glutamate | cytosol | 2.6.1.11 | k141_19_320 or k141_52_13 | -
AGPR: N-acetyl-g-glutamyl-phosphate reductase | N-Acetyl-L-glutamate 5-semialdehyde + NADP+ + Phosphate ⇌ N-Acetyl-L-glutamyl 5-phosphate + H+ + NADPH | cytosol | 1.2.1.38 | k141_19_348 | -
GLU5K: Glutamate 5-kinase | ATP + L-Glutamate → ADP + L-Glutamate 5-phosphate | cytosol | 2.7.2.11 | k141_20_63 or k141_20_64 | -
G5SD: Glutamate-5-semialdehyde dehydrogenase | L-Glutamate 5-phosphate + H+ + NADPH → L-Glutamate 5-semialdehyde + NADP+ + Phosphate | cytosol | 1.2.1.41 | k141_20_63 | -
G5SADs: L-glutamate 5-semialdehyde dehydratase (spontaneous) | L-Glutamate 5-semialdehyde → 1-Pyrroline-5-carboxylate + H2O + H+ | cytosol | - | none (spontaneous) | -
P5CR: Pyrroline-5-carboxylate reductase | 1-Pyrroline-5-carboxylate + 2 H+ + NADPH → NADP+ + L-Proline | cytosol | 1.5.1.2 | k141_53_166 | -
ORNCD: Ornithine cyclodeaminase | Ornithine ⇌ Ammonium + L-Proline | cytosol | 4.3.1.12 | k141_19_340 | -
P5CRx: Pyrroline-5-carboxylate reductase(nadh) | 1-Pyrroline-5-carboxylate + 2 H+ + NADH → NAD+ + L-Proline | cytosol | 1.5.1.2, 1.5.99.8 | k141_53_166 | -
ORNTA: Ornithine transaminase | 2-Oxoglutarate + Ornithine ⇌ L-Glutamate 5-semialdehyde + L-Glutamate | cytosol | 2.6.1.13 | k141_19_320 or k141_52_13 | -
G5SD2: Glutamate 5 semialdehyde dehydrogenase | L-Glutamate 5-phosphate + H+ + NADH → L-Glutamate 5-semialdehyde + NAD+ + Phosphate | cytosol | 1.2.1.41 | k141_20_63 | -
ACGK: Acetylglutamate kinase | N-Acetyl-L-glutamate + ATP → N-Acetyl-L-glutamyl 5-phosphate + ADP | cytosol | 2.7.2.8 | k141_19_318 | -
ACODA: Acetylornithine deacetylase | N2-Acetyl-L-ornithine + H2O → Acetate + Ornithine | cytosol | 3.5.1.14, 3.5.1.16 | k141_61_514 | -
OCBT: Ornithine carbamoyltransferase | Carbamoyl phosphate + Ornithine ⇌ L-Citrulline + H+ + Phosphate | cytosol | 2.1.3.3 | k141_19_319 or k141_2_3 | -
ARGSS: Argininosuccinate synthase | L-Aspartate + ATP + L-Citrulline → AMP + N(omega)-(L-Arginino)succinate + H+ + Diphosphate | cytosol | 6.3.4.5 | k141_19_316 or k141_19_349 | -
ARGSL: Argininosuccinate lyase | N(omega)-(L-Arginino)succinate ⇌ L-Arginine + Fumarate | cytosol | 4.3.2.1 | k141_19_316 | -
ARGDC: Arginine decarboxylase | L-Arginine + H+ → Agmatine + CO2 | cytosol | 4.1.1.19 | k141_53_70 | -
AGMT: Agmatinase | Agmatine + H2O → Putrescine + Urea | cytosol | 3.5.3.11 | k141_2_148 | -
PTRCTA: Putrescine Transaminase | 2-Oxoglutarate + Putrescine → 4-Aminobutanal + L-Glutamate | cytosol | 2.6.1.29, 2.6.1.82 | k141_52_13 | -
ARGR: Arginine racemase | L-Arginine ⇌ D-Arginine | cytosol | - | k141_42_40 | -
ORNDC: Ornithine Decarboxylase | H+ + Ornithine → CO2 + Putrescine | cytosol | 4.1.1.17 | k141_53_70 | -
AMPTASEPG: Aminopeptidase (pro-gly) | H2O + L-Prolinylglycine → Glycine + L-Proline | cytosol | - | k141_15_13 | -
CBPS: Carbamoyl-phosphate synthase (glutamine-hydrolysing) | 2 ATP + L-Glutamine + H2O + Bicarbonate → 2 ADP + Carbamoyl phosphate + L-Glutamate + 2 H+ + Phosphate | cytosol | 6.3.5.5 | k141_2_10 or k141_2_11 or k141_2_3 or (k141_2_10 and k141_2_11) | -
HPROb: L hydroxyproline reductase  NADP | L 1 Pyrroline 3 hydroxy 5 carboxylate + 2 H+ + NADPH ⇌ Trans 4 Hydroxy L proline + NADP+ | cytosol | 1.5.1.12, 1.5.1.2 | - | -
PHCD: L-1-pyrroline-3-hydroxy-5-carboxylate dehydrogenase | L 1 Pyrroline 3 hydroxy 5 carboxylate + 2 H2O + NAD+ → L erythro 4 Hydroxyglutamate + H+ + NADH | cytosol | 1.2.1.88, 1.5.1.12 | - | -
EHGLAT: L erythro 4 Hydroxyglutamate2 oxoglutarate aminotransferase | 2-Oxoglutarate + L erythro 4 Hydroxyglutamate → 4 Hydroxy 2 oxoglutarate + L-Glutamate | cytosol | 2.6.1.23 | k141_2_124 or k141_30_24 | -

Genes: k141_19_320, k141_19_318, k141_61_514, k141_52_13, k141_2_148, k141_19_348, k141_15_13, k141_53_70, k141_42_40, k141_19_316, k141_19_349, k141_2_10, k141_2_11, k141_2_3, k141_2_124, k141_30_24, k141_20_63, k141_20_64, k141_19_319, k141_19_340, k141_53_166